1262696.0 (lanl/friendlyNets), a genome-scale metabolic model of Alistipes sp. CAG:514: subsystems with one or two reactions
The model file names no subsystems; reactions are grouped by the subsystem or pathway that their identifiers have in BiGG, VMH, KEGG or MetaCyc, so a group may be only a fragment of its pathway.

- D-fructose-6-phosphate + ATP => D-fructose-1,6-bisphosphate + ADP + H+ in the cytosol. ATP:D-fructose-6-phosphate 1-phosphotransferase (EC 2.7.1.11), encoded by CCX51537.1.
- D-fructose-1,6-bisphosphate <=> Glycerone-phosphate + Glyceraldehyde3-phosphate in the cytosol. D-fructose-1,6-bisphosphate D-glyceraldehyde-3-phosphate-lyase (glycerone-phosphate-forming) (EC 4.1.2.13), encoded by CCX51626.1.
Subsystem: Methane metabolism

- Glycerol-3-phosphate + Ubiquinone-8 => Glycerone-phosphate + Ubiquinol-8 in the cytosol. sn-glycerol 3-phosphate:ubiquinone-8 oxidoreductase (EC 1.1.5.3, 1.1.99.5), encoded by (CCX51862.1 and CCX51863.1) or CCX51864.1.
- 2-Demethylmenaquinone 8 + Glycerol-3-phosphate => Glycerone-phosphate + 2-Demethylmenaquinol 8 in the cytosol. anaerobic glycerol-3-phosphate dehydrogenase (EC 1.1.5.3, 1.1.99.5), encoded by CCX51862.1 and CCX51863.1.
Subsystem: glycerol-3-phosphate to cytochrome bo oxidase electron transfer

- D-Arabinose <=> D-Ribulose in the cytosol. D-arabinose aldose-ketose-isomerase (EC 5.3.1.3), encoded by CCX51355.1.
Subsystem: D-arabinose degradation II

- Acetate + ATP <=> Acetylphosphate + ADP in the cytosol. ATP:acetate phosphotransferase (EC 2.7.2.1, 2.7.2.15), encoded by CCX51351.1 or CCX51352.1.
Subsystem: Taurine and hypotaurine metabolism

- D-methylmalonyl-CoA + H+ => Propionyl-CoA + CO2 in the cytosol. (S)-methylmalonyl-CoA carboxy-lyase (propanoyl-CoA-forming) (EC 4.1.1.41, 4.1.1.94, 7.2.4.3), encoded by CCX51408.1 or CCX51411.1.
- Glycerone-phosphate => 2-Oxopropanal + Phosphate in the cytosol. glycerone-phosphate phosphate-lyase (methylglyoxal-forming) (EC 4.2.3.3), encoded by CCX52994.1.
Subsystem: Propanoate metabolism

- L-Aspartate4-semialdehyde + Pyruvate => Dihydrodipicolinate + 2 H2O + H+ in the cytosol. L-Aspartate-4-semialdehyde hydro-lyase (adding pyruvate and cyclizing) (EC 4.2.1.52), encoded by CCX52535.1.
Subsystem: L-lysine biosynthesis I

- Riboflavin + ATP => FMN + ADP + H+ in the cytosol. ATP:riboflavin 5'-phosphotransferase (EC 2.7.1.26), encoded by CCX51490.1.
- ATP + FMN => PPi + FAD in the cytosol. ATP:FMN adenylyltransferase (EC 2.7.7.2), encoded by CCX51490.1.
Subsystem: Riboflavin metabolism

- Isopentenyldiphosphate + Farnesyldiphosphate => trans,trans,cis-Geranylgeranyl diphosphate + PPi + H+ in the cytosol. Farnesyl diphosphate:Isopentenyl diphosphate farnesyl cistransferase (EC 2.5.1.-), encoded by CCX52212.1.
Subsystem: rubber biosynthesis

- H2O + GSH => L-Glutamate + Cys-Gly in the cytosol. glutathione gamma-glutamylaminopeptidase (EC 2.3.2.2, 3.4.19.13), no gene assigned.
- Cys-Gly + H2O <=> Glycine + L-Cysteine in the cytosol. L-cysteinylglycine dipeptidase (EC 3.4.11.1, 3.4.11.2, 3.4.11.23), encoded by CCX52424.1.
Subsystem: Glutathione metabolism

- ADP [cytosol] + Phosphate [cytosol] + 4 H+ [extracellular space] <=> H2O [cytosol] + ATP [cytosol] + 3 H+ [cytosol]. F(1)-ATPase (EC 3.6.3.14, 7.1.2.2), encoded by CCX52271.1 or (CCX52274.1 and CCX52269.1 and CCX52276.1 and CCX52275.1).
- ADP [cytosol] + Phosphate [cytosol] + 4 H+ [extracellular space] => H2O [cytosol] + ATP [cytosol] + 3 H+ [cytosol]. coupling factors (F0, F1 and CF1) (EC 3.6.3.14, 7.1.2.2), no gene assigned.
Subsystem: ATP biosynthesis

- L-Alanine <=> D-Alanine in the cytosol. alanine racemase (EC 5.1.1.1), encoded by CCX52552.1.
- ATP + 2 D-Alanine => ADP + Phosphate + H+ + Ala-Ala in the cytosol. D-AlanineD-Alanine ligase (ADP-forming) (EC 6.3.2.4), encoded by CCX51709.1.
Subsystem: D-Alanine metabolism

- Acetoacetate + ATP + CoA => Acetoacetyl-CoA + PPi + AMP + H+ in the cytosol. Acetoacetate:CoA ligase (AMP-forming) (EC 6.2.1.16), encoded by CCX52103.1 or CCX52180.1 or CCX52982.1 or CCX52339.1.
- Butyrate + ATP <=> Butanoylphosphate + ADP in the cytosol. ATP:butanoate 1-phosphotransferase (EC 2.7.2.7), encoded by CCX51646.1.
Subsystem: Butanoate metabolism

- 4-Hydroxy-2-oxoglutarate <=> Pyruvate + Glyoxalate in the cytosol. 4-hydroxy-2-oxoglutarate glyoxylate-lyase (pyruvate-forming) (EC 4.1.3.16, 4.1.3.42), encoded by CCX51527.1 and CCX51527.1.
- 2-Phosphoglycolate + H2O => Glycolate + Phosphate in the cytosol. 2-Phosphoglycolate phosphohydrolase (EC 3.1.3.18), encoded by CCX51604.1.
Subsystem: Glyoxylate and dicarboxylate metabolism

- ACTN + NAD + CoA <=> NADH + Acetyl-CoA + H+ + Acetaldehyde in the cytosol. acetyl-CoA:acetoin O-acetyltransferase (EC 2.3.1.190), encoded by CCX52903.1 or CCX52903.1.
Subsystem: acetoin degradation

- 3-phosphoadenylylsulfate + trdrd => Adenosine 3-5-bisphosphate + Sulfite + H+ + trdox in the cytosol. adenosine 3',5'-bisphosphate,sulfite:oxidized-thioredoxin oxidoreductase (3'-phosphoadenosine-5'-phosphosulfate -forming) (EC 1.8.4.8), encoded by CCX51753.1.
Subsystem: Sulfur metabolism

- Succinate + Ubiquinone-8 <=> Fumarate + Ubiquinol-8 in the cytosol. fumarate reductase complex (i.e. FRD, involved in anaerobic respiration, repressed in aerobic respiration) (EC 1.3.5.1, 1.3.99.1), encoded by CCX51663.1 or CCX53052.1 or CCX53051.1.
Subsystem: aerobic respiration I (cytochrome c)

- ATP + Glycerol => ADP + H+ + Glycerol-3-phosphate in the cytosol. ATP:glycerol 3-phosphotransferase (EC 2.7.1.30), encoded by CCX52110.1.
- H2O + NAD + D-Glyceraldehyde => NADH + 2 H+ + Glycerate in the cytosol. D-Glyceraldehyde:NAD+ oxidoreductase (EC 1.2.1.3), encoded by CCX51326.1.
Subsystem: Glycerolipid metabolism

- ATP + CoA + ocdca => PPi + AMP + H+ + strcoa in the cytosol. acyl-coenzyme A ligase (EC 6.2.1.3), encoded by CCX52103.1 or CCX52180.1 or CCX52982.1 or CCX52339.1.
- ATP + CoA + Myristic acid => PPi + AMP + H+ + Myristoyl-CoA in the cytosol. acyl-coenzyme A ligase (EC 6.2.1.3), encoded by CCX52103.1 or CCX52180.1 or CCX52982.1 or CCX52339.1.
Subsystem: long-chain fatty acid activation

- beta-Alanine + NADH + 2 H+ <=> 3-Aminopropanal + H2O + NAD in the cytosol. 3-aminopropanal:NAD+ oxidoreductase (EC 1.2.1.-, 1.2.1.19, 1.2.1.3), encoded by CCX51326.1.
Subsystem: beta-Alanine metabolism

- 4-Nitrophenyl phosphate + H2O => PNP + Phosphate in the cytosol. 4-Nitrophenyl phosphate phosphohydrolase (EC 3.1.3.1, 3.1.3.2, 3.1.3.41), encoded by CCX52080.1.
Subsystem: Aminobenzoate degradation

- S-Dihydroorotate + Ubiquinone-8 => Orotate + Ubiquinol-8 in the cytosol. (S)-dihydroorotate:quinone oxidoreductase (EC 1.3.3.1, 1.3.5.2), encoded by CCX51927.1.
Subsystem: superpathway of histidine, purine, and pyrimidine biosynthesis

- Decanoate + ATP + ACP => PPi + AMP + H+ + Decanoyl-ACP in the cytosol. acyl-[acyl-carrier-protein] synthetase  (n-C10:0) (EC 6.2.1.20), encoded by CCX52402.1.
Subsystem: 9-decynoate biosynthesis

- L-alanine-D-glutamate <=> L-alanine-L-glutamate in the cytosol. L-alanyl-gamma-glutamate epimerase (EC 5.1.1.-, 5.1.1.20), encoded by CCX52725.1.
Subsystem: muropeptide degradation

- ATP + Sedoheptulose7-phosphate => ADP + H+ + Sedoheptulose 1,7-bisphosphate in the cytosol. ATP:Sedoheptulose 7-phosphate 1-phosphotransferase (EC 2.7.1.11), encoded by CCX51537.1.
Subsystem: sedoheptulose bisphosphate bypass

- 2-Oxoglutarate + L-Phenylalanine <=> L-Glutamate + Phenylpyruvate in the cytosol. L-Phenylalanine:2-oxoglutarate aminotransferase (EC 2.6.1.1, 2.6.1.5, 2.6.1.57), encoded by CCX52157.1 or CCX52157.1 or CCX51943.1 or CCX52224.1.
Subsystem: Phenylalanine metabolism

- NAD + CoA + Pyruvate => NADH + CO2 + Acetyl-CoA in the cytosol. pyruvate:NAD+ 2-oxidoreductase (CoA-acetylating) (EC 1.2.1.-, 1.2.1.M10, 1.2.4.1), encoded by CCX52904.1.
Subsystem: pyruvate fermentation to acetate and lactate I

- 5-Methylthioadenosine + H2O + H+ => 5'-Deoxy-5'-methylthioinosine + NH3 in the cytosol. S-methyl-5'-thioadenosine amidohydrolase (EC 3.5.4.31), encoded by CCX51850.1.
Subsystem: S-methyl-5'-thioadenosine degradation III

- Oxidized-flavodoxins + H2O + 1-Hydroxy-2-methyl-2-butenyl 4-diphosphate <=> Reduced-flavodoxins + 2 H+ + 2-C-methyl-D-erythritol2-4-cyclodiphosphate in the cytosol. rxn43581_c0 (EC 1.17.7.3), encoded by CCX51906.1.
Subsystem: methylerythritol phosphate pathway I

- Phosphate + Maltotetraose => Amylotriose + Glucose-1-phosphate in the cytosol. maltodextrin phosphorylase (EC 2.4.1.1), encoded by CCX51489.1.
Subsystem: glycogen degradation I

- Carbamate + 2 H+ => CO2 + NH3 in the cytosol. carbamate hydro-lyase (EC 3.5.1.110, 4.2.1.104), no gene assigned.
Subsystem: Nitrogen metabolism

- 2-Oxo-6-aminocaproate => delta1-Piperideine-2-carboxylate + H2O + H+ in the cytosol. 6-Amino-2-oxohexanoate cyclation, no gene assigned.
Subsystem: Lysine degradation

- 2-Amino-3-carboxymuconate semialdehyde => Quinolinate + H2O in the cytosol. rxn02989, no gene assigned.
Subsystem: Tryptophan metabolism

- H2O2 + 2-Oxo-6-aminocaproate => 5-Aminopentanoate + H2O + CO2 in the cytosol. RXN-8243, no gene assigned.
Subsystem: L-lysine degradation VII

- D-Ribulose5-phosphate => D-Arabinose5-phosphate in the cytosol. D-arabinose-5-phosphate aldose-ketose-isomerase (EC 5.3.1.13), no gene assigned.
Subsystem: superpathway of (Kdo)2-lipid A biosynthesis

- kdo2-lipid a + ADP-L-glycero-D-manno-heptose + 3 H+ => heptosyl-kdo2-lipidA + ADP in the cytosol. heptosyltransferase I (LPS core synthesis) (EC 2.4.-.-), no gene assigned.
- ADP-L-glycero-D-manno-heptose + heptosyl-kdo2-lipidA => ADP + heptosyl-heptosyl-kdo2-lipidA in the cytosol. heptosyltransferase II (LPS core synthesis) (EC 2.-.-.-), no gene assigned.
Subsystem: Lipid A-core biosynthesis (E. coli K-12)

- Dimethylglycine + S-Adenosyl-homocysteine + H+ => Sarcosine + S-Adenosyl-L-methionine in the cytosol. S-adenosyl-L-methionine:sarcosine N-methyltransferase (EC 2.1.1.-, 2.1.1.156, 2.1.1.157), no gene assigned.
Subsystem: glycine betaine biosynthesis IV (from glycine)

- H2O + Choline sulfate => Sulfate + H+ + Choline in the cytosol. Choline sulfate sulfohydrolase (EC 3.1.6.6), no gene assigned.
Subsystem: choline-O-sulfate degradation

- L-Glutamine + ribose-5-phosphate + Glyceraldehyde3-phosphate => 3 H2O + Phosphate + Pyridoxal phosphate + L-Glutamate + H+ in the cytosol. pyridoxal 5'-phosphate synthase (glutamine hydrolyzing) (EC 4.3.3.6), no gene assigned.
Subsystem: pyridoxal 5'-phosphate biosynthesis II

- Phosphate + Oxaloacetate => Phosphoenolpyruvate + H2CO3 in the cytosol. phosphate:oxaloacetate carboxy-lyase (phosphorylating) (EC 4.1.1.31), no gene assigned.
Subsystem: mixed acid fermentation

- Dehydroalanine => 2-iminiopropanoate in the cytosol. rxn41492_c0, no gene assigned.
- H2O + 2-iminiopropanoate => NH3 + Pyruvate in the cytosol. rxn44493_c0, no gene assigned.
Subsystem: L-methionine biosynthesis I

- L-Cysteine => H+ + H2S + Dehydroalanine in the cytosol. rxn47875_c0, no gene assigned.
Subsystem: L-cysteine degradation II